One subsystem of AGORA2 Escherichia coli P0302308 1, a genome-scale metabolic model of Escherichia coli P0302308 1, version 2.01: 4 reactions and 3 genes.

- Dimethylallyl diphosphate + Isopentenyl diphosphate -> Geranyl diphosphate + Diphosphate in the cytosol. Dimethylallyltranstransferase (EC 2.5.1.1), encoded by ECP03023081_RS05045 and ECP03023081_RS20850 and unknown genes.
- Geranyl diphosphate + Isopentenyl diphosphate -> Farnesyl diphosphate + Diphosphate in the cytosol. Geranyltranstransferase (EC 2.5.1.10), encoded by ECP03023081_RS05045 and ECP03023081_RS20850 and unknown genes.
- Farnesyl diphosphate + Isopentenyl diphosphate -> 2-trans,6-trans,10-trans-geranylgeranyl diphosphate(3-) + Diphosphate in the cytosol. Farnesyltranstransferase (EC 2.5.1.29), encoded by ECP03023081_RS20850.
- Farnesyl diphosphate + Isopentenyl diphosphate -> Diphosphate + trans,trans,cis-Geranylgeranyl diphosphate in the cytosol. Farnesyltranstransferase (Trans, Trans, Cis-Geranylgeranyl Diphosphate-Generating) (EC 2.5.1.-), encoded by ECP03023081_RS03570.

Subsystem: Cholesterol metabolism